One subsystem of bin_4_operams (gzampieri/coco_paper), a genome-scale metabolic model of an organism or community that the file does not name: 5 reactions and 5 genes.
The model file names no subsystems; reactions are grouped by the subsystem or pathway that their identifiers have in BiGG, VMH, KEGG or MetaCyc, so a group may be only a fragment of its pathway.

- L-Alanine ⇌ D-Alanine in the cytosol. Alanine racemase (EC 5.1.1.1), encoded by bin_4_operams__10_23.
- 2-Oxoglutarate + L-Alanine ⇌ L-Glutamate + Pyruvate in the cytosol. L-alanine transaminase (EC 2.6.1.2), encoded by bin_4_operams__15_24.
- 2-Oxoglutarate + L-Aspartate ⇌ L-Glutamate + Oxaloacetate in the cytosol. Aspartate transaminase (EC 2.6.1.1), encoded by bin_4_operams__13_16 or bin_4_operams__15_24.
- L-Alanine + Oxaloacetate ⇌ L-Aspartate + Pyruvate in the cytosol. E L-alanine-alpha-keto acid aminotransferase (EC 2.6.1.12), encoded by bin_4_operams__4_32.
- L-Aspartate → Fumarate + Ammonium in the cytosol. L-aspartase (EC 4.3.1.1), encoded by bin_4_operams__21_5.

Subsystem: Alanine and Aspartate Metabolism